AGORA2 Streptococcus agalactiae GB00247: Fatty acid oxidation
Organism: Streptococcus agalactiae GB00247
11 reactions and 11 genes.

1. acetyl-CoA C-acyltransferase (butanoyl-CoA) (r) (ACACT2r), EC 2.3.1.16
   Acetyl-CoA + Butanoyl-CoA ⇌ 3-Oxohexanoyl-CoA + Coenzyme A  (cytosol)
   Genes: SAG0321_RS119315 or (SAG0321_RS119315 or WP_000796097.1)

2. acetyl-CoA C-acyltransferase (hexanoyl-CoA) (r) (ACACT3r), EC 2.3.1.16
   Acetyl-CoA + Hexanoyl-CoA (n-C6:0CoA) ⇌ 3-Oxooctanoyl-CoA + Coenzyme A  (cytosol)
   Genes: SAG0321_RS119315

3. acetyl-CoA C-acyltransferase (octanoyl-CoA) (r) (ACACT4r), EC 2.3.1.16
   Acetyl-CoA + Octanoyl-CoA (n-C8:0CoA) ⇌ 3-Oxodecanoyl-CoA + Coenzyme A  (cytosol)
   Genes: SAG0321_RS119315

4. acetyl-CoA C-acyltransferase (decanoyl-CoA) (r) (ACACT5r), EC 2.3.1.16
   Acetyl-CoA + Decanoyl-CoA (n-C10:0CoA) ⇌ 3-Oxododecanoyl-CoA + Coenzyme A  (cytosol)
   Genes: SAG0321_RS119315

5. acetyl-CoA C-acyltransferase (dodecanoyl-CoA) (r) (ACACT6r), EC 2.3.1.16
   Acetyl-CoA + Dodecanoyl-CoA (n-C12:0CoA) ⇌ 3-Oxotetradecanoyl-CoA + Coenzyme A  (cytosol)
   Genes: SAG0321_RS119315

6. acetyl-CoA C-acyltransferase (tetradecanoyl-CoA) (r) (ACACT7r), EC 2.3.1.16
   Acetyl-CoA + Tetradecanoyl-CoA (n-C14:0CoA) ⇌ 3-oxopalmitoyl-CoA(4-) + Coenzyme A  (cytosol)
   Genes: SAG0321_RS119315

7. Acetyl Coenzyme A Acp Transacylase (ACOATA), EC 2.3.1.38
   acyl carrier protein + Acetyl-CoA ⇌ Acetyl-ACP + Coenzyme A  (cytosol)
   Genes: (SAG0321_RS111800 or SAG0321_RS113925) and SAG0321_RS113900

8. (3S)-3-Hydroxyacyl-CoA:NAD+ oxidoreductase (HACLCOAOR)
   (S)-3-Hydroxyacyl-CoA + Nicotinamide adenine dinucleotide ⇌ 3-Oxoacyl-CoA + proton + Nicotinamide adenine dinucleotide - reduced  (cytosol)
   Genes: SAG0321_RS115005

9. (S)-3-Hydroxybutanoyl-CoA:NADP+ oxidoreductase (HBCOAOR)
   3-Hydroxybutanoyl-CoA + Nicotinamide adenine dinucleotide phosphate ⇌ Acetoacetyl-CoA + 2 proton + Nicotinamide adenine dinucleotide phosphate - reduced  (cytosol)
   Genes: SAG0321_RS115005 or WP_000153119.1

10. Malonyl Coenzyme A-Acp Transacylase (MCOATA), EC 2.3.1.85
   acyl carrier protein + Malonyl-CoA ⇌ Coenzyme A + Malonyl-[acyl-carrier protein]  (cytosol)
   Genes: WP_001044784.1 or SAG0321_RS113915

11. Palmitoyl-CoA:retinol O-acyltransferase (PCOAAT)
   O2 + Palmitoyl-CoA (n-C16:0CoA) + All-trans-Retinol → Retinyl Palmitate + Coenzyme A + Water  (cytosol)
   Genes: SAG0321_RS113710 or WP_032455489.1

Genes: SAG0321_RS119315, WP_000796097.1, SAG0321_RS111800, SAG0321_RS113925, SAG0321_RS113900, SAG0321_RS115005, WP_000153119.1, WP_001044784.1, SAG0321_RS113915, SAG0321_RS113710, WP_032455489.1